Serinicoccus-marinus (paromita98/RECONSTRUCTION-OF-GENOME-SCALE-METABOLIC-MODEL): palmitate biosynthesis I (type I fatty acid synthase)
Organism: Serinicoccus marinus
40 reactions and 7 genes.

reaction | equation | compartment | EC | gene rule | PMID
rxn05322_c0: Butyryl-[acyl-carrier protein]:malonyl-CoA C-acyltransferase(decarboxylating, oxoacyl- and enoyl-reducing) | H+ + NADH + But-2-enoyl-[acyl-carrier protein] → NAD + Butyryl-ACP | cytosol | 2.3.1.86 | NZ_CP043808_1_105929_107392 or NZ_CP043808_1_2447651_2446158 or NZ_CP043808_1_2898761_2900296 | -
rxn05346_c0: butyryl-[acyl-carrier protein]:malonyl-[acyl-carrier-protein] C-acyltransferase (decarboxylating) | H+ + Butyryl-ACP + Malonyl-acyl-carrierprotein- → CO2 + 3-Oxohexanoyl-[acp] + ACP | cytosol | 2.3.1.180 | NZ_CP043808_1_105929_107392 or NZ_CP043808_1_1947815_1948801 or NZ_CP043808_1_1949276_1950505 or NZ_CP043808_1_2447651_2446158 or NZ_CP043808_1_2898761_2900296 | -
rxn05337_c0: (3R)-3-Hydroxyhexanoyl-[acyl-carrier-protein]:NADP+ oxidoreductase | NADP + D-3-Hydroxyhexanoyl-[acp] ⇌ H+ + NADPH + 3-Oxohexanoyl-[acp] | cytosol | 2.3.1.86 | NZ_CP043808_1_105929_107392 or NZ_CP043808_1_1749293_1748589 or NZ_CP043808_1_2447651_2446158 or NZ_CP043808_1_2898761_2900296 | -
rxn05349_c0: acetyl-CoA:[acyl-carrier-protein] S-acetyltransferase | Acetyl-CoA + ACP ⇌ CoA + Acetyl-ACP | cytosol | 2.3.1.180 | NZ_CP043808_1_105929_107392 or NZ_CP043808_1_2447651_2446158 or NZ_CP043808_1_2898761_2900296 | -
rxn05347_c0: Acyl-[acyl-carrier-protein]:malonyl-[acyl-carrier-protein] C-acyltransferase (decarboxylating) | H+ + Malonyl-acyl-carrierprotein- + Acetyl-ACP → CO2 + Acetoacetyl-ACP + ACP | cytosol | 2.3.1.180 | NZ_CP043808_1_105929_107392 or NZ_CP043808_1_1947815_1948801 or NZ_CP043808_1_1949276_1950505 or NZ_CP043808_1_2447651_2446158 or NZ_CP043808_1_2898761_2900296 | -
rxn05339_c0: (3R)-3-Hydroxybutanoyl-[acyl-carrier protein]:NADP+ oxidoreductase | NADP + (R)-3-Hydroxybutanoyl-[acyl-carrier protein] ⇌ H+ + NADPH + Acetoacetyl-ACP | cytosol | 2.3.1.86 | NZ_CP043808_1_105929_107392 or NZ_CP043808_1_1749293_1748589 or NZ_CP043808_1_2447651_2446158 or NZ_CP043808_1_2898761_2900296 | -
rxn05465_c0: Malonyl-CoA:[acyl-carrier-protein] S-malonyltransferase | Malonyl-CoA + ACP → CoA + Malonyl-acyl-carrierprotein- | cytosol | 2.3.1.86 | NZ_CP043808_1_105929_107392 or NZ_CP043808_1_2447651_2446158 or NZ_CP043808_1_2898761_2900296 | -
rxn05343_c0: Octanoyl-[acyl-carrier protein]:malonyl-[acyl-carrier-protein] C-acyltransferase (decarboxylating) | H+ + Octanoyl-ACP + Malonyl-acyl-carrierprotein- → CO2 + 3-oxodecanoyl-acp + ACP | cytosol | 2.3.1.180 | NZ_CP043808_1_105929_107392 or NZ_CP043808_1_1947815_1948801 or NZ_CP043808_1_1949276_1950505 or NZ_CP043808_1_2447651_2446158 or NZ_CP043808_1_2898761_2900296 | -
rxn05338_c0: (3R)-3-Hydroxydecanoyl-[acyl-carrier-protein]:NADP+ oxidoreductase | H+ + NADPH + 3-oxodecanoyl-acp → NADP + (R)-3-Hydroxydecanoyl-[acyl-carrier protein] | cytosol | 2.3.1.86 | NZ_CP043808_1_105929_107392 or NZ_CP043808_1_1749293_1748589 or NZ_CP043808_1_2447651_2446158 or NZ_CP043808_1_2898761_2900296 | -
rxn05333_c0: (3R)-3-Hydroxybutanoyl-[acyl-carrier-protein] hydro-lyase | (R)-3-Hydroxydecanoyl-[acyl-carrier protein] ⇌ H2O + (2E)-Decenoyl-[acp] | cytosol | 2.3.1.86 | NZ_CP043808_1_105929_107392 or NZ_CP043808_1_2447651_2446158 or NZ_CP043808_1_2898761_2900296 | -
rxn05327_c0: Decanoyl-[acyl-carrier protein]:malonyl-CoA C-acyltransferase(decarboxylating, oxoacyl- and enoyl-reducing) | H+ + NADH + (2E)-Decenoyl-[acp] → NAD + Decanoyl-ACP | cytosol | 2.3.1.86 | NZ_CP043808_1_105929_107392 or NZ_CP043808_1_2447651_2446158 or NZ_CP043808_1_2898761_2900296 | -
rxn05348_c0: Decanoyl-[acyl-carrier protein]:malonyl-[acyl-carrier-protein] C-acyltransferase (decarboxylating) | H+ + Decanoyl-ACP + Malonyl-acyl-carrierprotein- → CO2 + 3-oxododecanoyl-acp + ACP | cytosol | 2.3.1.180 | NZ_CP043808_1_105929_107392 or NZ_CP043808_1_1947815_1948801 or NZ_CP043808_1_1949276_1950505 or NZ_CP043808_1_2447651_2446158 or NZ_CP043808_1_2898761_2900296 | -
rxn05340_c0: (3R)-3-Hydroxydodecanoyl-[acyl-carrier-protein]:NADP+ oxidoreductase | NADP + D-3-Hydroxydodecanoyl-[acp] ⇌ H+ + NADPH + 3-oxododecanoyl-acp | cytosol | 2.3.1.86 | NZ_CP043808_1_105929_107392 or NZ_CP043808_1_1749293_1748589 or NZ_CP043808_1_2447651_2446158 or NZ_CP043808_1_2898761_2900296 | -
rxn08433_c0: fatty-acyl-ACP hydrolase | H2O + Decanoyl-ACP → H+ + ACP + Decanoate | cytosol | 3.1.2.14 | - | -
rxn05356_c0: Decanoyl-[acyl-carrier protein]:malonyl-CoA C-acyltransferase(decarboxylating, oxoacyl- and enoyl-reducing and thioester-hydrolysing) | H+ + NADPH + (2E)-Decenoyl-[acp] → NADP + Decanoyl-ACP | cytosol | 2.3.1.86, 2.3.1.85 | NZ_CP043808_1_105929_107392 or NZ_CP043808_1_2447651_2446158 or NZ_CP043808_1_2898761_2900296 | -
rxn05344_c0: Tetradecanoyl-[acyl-carrier protein]:malonyl-[acyl-carrier-protein] C-acyltransferase (decarboxylating) | H+ + Myristoyl-ACP + Malonyl-acyl-carrierprotein- → CO2 + 3-oxohexadecanoyl-acp + ACP | cytosol | 2.3.1.180 | NZ_CP043808_1_105929_107392 or NZ_CP043808_1_1947815_1948801 or NZ_CP043808_1_1949276_1950505 or NZ_CP043808_1_2447651_2446158 or NZ_CP043808_1_2898761_2900296 | -
rxn05336_c0: (3R)-3-Hydroxypalmitoyl-[acyl-carrier-protein]:NADP+ oxidoreductase | NADP + R-3-hydroxypalmitoyl-acyl-carrierprotein- ⇌ H+ + NADPH + 3-oxohexadecanoyl-acp | cytosol | 2.3.1.86 | NZ_CP043808_1_105929_107392 or NZ_CP043808_1_1749293_1748589 or NZ_CP043808_1_2447651_2446158 or NZ_CP043808_1_2898761_2900296 | -
rxn05345_c0: dodecanoyl-[acyl-carrier-protein]:malonyl-[acyl-carrier-protein] C-acyltransferase (decarboxylating) | H+ + Dodecanoyl-ACP + Malonyl-acyl-carrierprotein- → CO2 + 3-oxotetradecanoyl-acp + ACP | cytosol | 2.3.1.180 | NZ_CP043808_1_105929_107392 or NZ_CP043808_1_1947815_1948801 or NZ_CP043808_1_1949276_1950505 or NZ_CP043808_1_2447651_2446158 or NZ_CP043808_1_2898761_2900296 | -
rxn05342_c0: (3R)-3-Hydroxytetradecanoyl-[acyl-carrier-protein]:NADP+ oxidoreductase | NADP + HMA ⇌ H+ + NADPH + 3-oxotetradecanoyl-acp | cytosol | 2.3.1.86 | NZ_CP043808_1_105929_107392 or NZ_CP043808_1_1749293_1748589 or NZ_CP043808_1_2447651_2446158 or NZ_CP043808_1_2898761_2900296 | -
rxn05350_c0: hexanoyl-[acyl-carrier protein]:malonyl-[acyl-carrier-protein] C-acyltransferase (decarboxylating) | H+ + Hexanoyl-ACP + Malonyl-acyl-carrierprotein- → CO2 + 3-oxooctanoyl-acp + ACP | cytosol | 2.3.1.180 | NZ_CP043808_1_105929_107392 or NZ_CP043808_1_1947815_1948801 or NZ_CP043808_1_1949276_1950505 or NZ_CP043808_1_2447651_2446158 or NZ_CP043808_1_2898761_2900296 | -
rxn05341_c0: (3R)-3-Hydroxyoctanoyl-[acyl-carrier-protein]:NADP+ oxidoreductase | NADP + (R)-3-Hydroxyoctanoyl-[acyl-carrier protein] ⇌ H+ + NADPH + 3-oxooctanoyl-acp | cytosol | 2.3.1.86 | NZ_CP043808_1_105929_107392 or NZ_CP043808_1_1749293_1748589 or NZ_CP043808_1_2447651_2446158 or NZ_CP043808_1_2898761_2900296 | -
rxn05324_c0: Dodecanoyl-[acyl-carrier protein]:malonyl-CoA C-acyltransferase(decarboxylating, oxoacyl- and enoyl-reducing) | H+ + NADH + (2E)-Dodecenoyl-[acp] → NAD + Dodecanoyl-ACP | cytosol | 2.3.1.86 | NZ_CP043808_1_105929_107392 or NZ_CP043808_1_2447651_2446158 or NZ_CP043808_1_2898761_2900296 | -
rxn06556_c0: Dodecanoyl-[acyl-carrier-protein] hydrolase | H2O + Dodecanoyl-ACP → H+ + ACP + ddca | cytosol | 3.1.2.21 | NZ_CP043808_1_206211_204019 | -
rxn05330_c0: (3R)-3-Hydroxybutanoyl-[acyl-carrier-protein] hydro-lyase | D-3-Hydroxyhexanoyl-[acp] ⇌ H2O + (2E)-Hexenoyl-[acp] | cytosol | 2.3.1.86 | NZ_CP043808_1_105929_107392 or NZ_CP043808_1_2447651_2446158 or NZ_CP043808_1_2898761_2900296 | -
rxn05326_c0: Hexanoyl-[acyl-carrier protein]:malonyl-CoA C-acyltransferase(decarboxylating, oxoacyl- and enoyl-reducing) | H+ + NADH + (2E)-Hexenoyl-[acp] → NAD + Hexanoyl-ACP | cytosol | 2.3.1.86 | NZ_CP043808_1_105929_107392 or NZ_CP043808_1_2447651_2446158 or NZ_CP043808_1_2898761_2900296 | -
rxn05357_c0: Hexanoyl-[acyl-carrier protein]:oxoacyl- and enoyl-reducing and thioester-hydrolysing) | H+ + NADPH + (2E)-Hexenoyl-[acp] → NADP + Hexanoyl-ACP | cytosol | 2.3.1.86, 2.3.1.85 | NZ_CP043808_1_105929_107392 or NZ_CP043808_1_2447651_2446158 or NZ_CP043808_1_2898761_2900296 | -
rxn05332_c0: (3R)-3-Hydroxypalmitoyl-[acyl-carrier-protein] hydro-lyase | R-3-hydroxypalmitoyl-acyl-carrierprotein- ⇌ H2O + (2E)-Hexadecenoyl-[acp] | cytosol | 2.3.1.86 | NZ_CP043808_1_105929_107392 or NZ_CP043808_1_2447651_2446158 or NZ_CP043808_1_2898761_2900296 | -
rxn05328_c0: Hexadecanoyl-[acyl-carrier protein]:malonyl-CoA C-acyltransferase(decarboxylating, oxoacyl- and enoyl-reducing) | H+ + NADH + (2E)-Hexadecenoyl-[acp] → NAD + hexadecanoyl-acp | cytosol | 2.3.1.86 | NZ_CP043808_1_105929_107392 or NZ_CP043808_1_2447651_2446158 or NZ_CP043808_1_2898761_2900296 | -
rxn05354_c0: Hexadecanoyl-[acyl-carrier protein:malonyl-CoA C-acyltransferase(decarboxylating, oxoacyl- and enoyl-reducing and thioester-hydrolysing) | H+ + NADPH + (2E)-Hexadecenoyl-[acp] → NADP + hexadecanoyl-acp | cytosol | 2.3.1.86, 2.3.1.85 | NZ_CP043808_1_105929_107392 or NZ_CP043808_1_2447651_2446158 or NZ_CP043808_1_2898761_2900296 | -
rxn05334_c0: (3R)-3-Hydroxybutanoyl-[acyl-carrier-protein] hydro-lyase | (R)-3-Hydroxyoctanoyl-[acyl-carrier protein] → H2O + (2E)-Octenoyl-[acp] | cytosol | 2.3.1.86 | NZ_CP043808_1_105929_107392 or NZ_CP043808_1_2447651_2446158 or NZ_CP043808_1_2898761_2900296 | -
rxn05325_c0: Octanoyl-[acyl-carrier protein]:malonyl-CoA C-acyltransferase(decarboxylating, oxoacyl- and enoyl-reducing) | H+ + NADH + (2E)-Octenoyl-[acp] → NAD + Octanoyl-ACP | cytosol | 2.3.1.86 | NZ_CP043808_1_105929_107392 or NZ_CP043808_1_2447651_2446158 or NZ_CP043808_1_2898761_2900296 | -
rxn08438_c0: fatty-acyl-ACP hydrolase | H2O + Octanoyl-ACP → H+ + ACP + octanoate | cytosol | 3.1.2.14 | - | -
rxn05352_c0: Octanoyl-[acyl-carrier protein]:malonyl-CoA C-acyltransferase(decarboxylating, oxoacyl- and enoyl-reducing and thioester-hydrolysing) | H+ + NADPH + (2E)-Octenoyl-[acp] → NADP + Octanoyl-ACP | cytosol | 2.3.1.86, 2.3.1.85 | NZ_CP043808_1_105929_107392 or NZ_CP043808_1_2447651_2446158 or NZ_CP043808_1_2898761_2900296 | -
rxn05335_c0: (3R)-3-Hydroxypalmitoyl-[acyl-carrier-protein] hydro-lyase | HMA ⇌ H2O + (2E)-Tetradecenoyl-[acp] | cytosol | 2.3.1.86 | NZ_CP043808_1_105929_107392 or NZ_CP043808_1_2447651_2446158 or NZ_CP043808_1_2898761_2900296 | -
rxn05323_c0: Tetradecanoyl-[acyl-carrier protein]:malonyl-CoA C-acyltransferase(decarboxylating, oxoacyl- and enoyl-reducing) | H+ + NADH + (2E)-Tetradecenoyl-[acp] → NAD + Myristoyl-ACP | cytosol | 2.3.1.86 | NZ_CP043808_1_105929_107392 or NZ_CP043808_1_2447651_2446158 or NZ_CP043808_1_2898761_2900296 | -
rxn08434_c0: fatty-acyl-ACP hydrolase | H2O + Myristoyl-ACP → H+ + ACP + Myristic acid | cytosol | 3.1.2.14 | - | -
rxn05351_c0: Tetradecanoyl-[acyl-carrier protein]:malonyl-CoA C-acyltransferase(decarboxylating, oxoacyl- and enoyl-reducing and thioester-hydrolysing) | H+ + NADPH + (2E)-Tetradecenoyl-[acp] → NADP + Myristoyl-ACP | cytosol | 2.3.1.86, 2.3.1.85 | NZ_CP043808_1_105929_107392 or NZ_CP043808_1_2447651_2446158 or NZ_CP043808_1_2898761_2900296 | -
rxn05355_c0: Dodecanoyl-[acyl-carrier protein]: malonyl-CoA C-acyltransferase(decarboxylating, oxoacyl- and enoyl-reducing and thioester-hydrolysing) | H+ + NADPH + (2E)-Dodecenoyl-[acp] → NADP + Dodecanoyl-ACP | cytosol | 2.3.1.86, 2.3.1.85 | NZ_CP043808_1_105929_107392 or NZ_CP043808_1_2447651_2446158 or NZ_CP043808_1_2898761_2900296 | -
rxn09456_c0: fatty-acyl-ACP hydrolase | H2O + Octadecanoyl-ACP → H+ + ACP + ocdca | cytosol | 3.1.2.14 | - | -
rxn34724_c0: RXN-9548 | H2O + Stearoyl-[acyl-carrier protein] → H+ + ACP + ocdca | cytosol | 3.1.2.14 | - | -